Pyruvate metabolism in Aliivibrio salmonicida (strain LFI1238)
Subsystem of Path2Models BMID000000141754, a genome-scale metabolic model of Aliivibrio salmonicida (strain LFI1238). It holds 36 reactions and 47 genes.
The model assigns no subsystems; reactions are grouped by the KEGG pathway of their KEGG reaction, so a group may be only a fragment of its pathway. Arrows are two-way because the pipeline did not curate directions.

1. acetyl-CoA:phosphate acetyltransferase (MNXR4502_i), EC 2.3.1.8
   CoA + acetyl phosphate(2-) ⇌ acetyl-CoA(4-) + phosphate  (intracellular)
   Genes: VSAL_I2113

2. acetyl-CoA:3-methyl-2-oxobutanoate C-acetyltransferase (thioester-hydrolysing, carboxymethyl-forming) (MNXR3135_i), EC 2.3.3.13, 4.1.3.12
   H2O + acetyl-CoA(4-) + 3-methyl-2-oxobutanoate ⇌ H(+) + CoA + (2S)-2-isopropylmalate(2-)  (intracellular)
   Genes: VSAL_I0377

3. acetaldehyde:NAD+ oxidoreductase (CoA-acetylating) (MNXR353_i), EC 1.2.1.10
   H(+) + NADH(2-) + acetyl-CoA(4-) ⇌ CoA + acetaldehyde + NAD(+)  (intracellular)
   Genes: VSAL_I1855

4. Acetaldehyde:NAD+ oxidoreductase (MNXR657_i), EC 1.17.1.4, 1.2.1.18, 1.2.1.19, 1.2.1.21, 1.2.1.22, 1.2.1.24, 1.2.1.28, 1.2.1.3, 1.2.1.31, 1.2.1.32, 1.2.1.36, 1.2.1.39, 1.2.1.41, 1.2.1.46, 1.2.1.47, 1.2.1.48, 1.2.1.5, 1.2.1.69, 1.2.1.8, 1.5.1.12
   H2O + acetaldehyde + NAD(+) ⇌ 2 H(+) + NADH(2-) + acetate  (intracellular)
   Genes: VSAL_I0877

5. ATP:acetate phosphotransferase (MNXR390_i), EC 2.7.2.1, 2.7.2.15
   acetyl phosphate(2-) + ADP ⇌ acetate + ATP  (intracellular)
   Genes: VSAL_I2112 or VSAL_II0923

6. ATP:acetate adenylyltransferase (MNXR56306_i), EC 6.2.1.1
   H(+) + acetate + ATP ⇌ diphosphate(3-) + acetyl AMP  (intracellular)
   Genes: VSAL_I2833

7. acetyl adenylate:CoA acetyltransferase (MNXR56276_i), EC 6.2.1.1
   H(+) + AMP + acetyl-CoA(4-) ⇌ CoA + acetyl AMP  (intracellular)
   Genes: VSAL_I2833

8. diphosphate:acetate phosphotransferase (MNXR8294_i), EC 2.7.2.12
   acetyl phosphate(2-) + phosphate ⇌ diphosphate(3-) + acetate  (intracellular)
   Genes: VSAL_I2112 or VSAL_II0923

9. Acetaldehyde:NADP+ oxidoreductase (MNXR658_i), EC 1.2.1.3, 1.2.1.4, 1.2.1.5
   H2O + NADP(+) + acetaldehyde ⇌ 2 H(+) + acetate + NADPH  (intracellular)
   Genes: VSAL_I0877

10. Acetyl phosphate phosphohydrolase (MNXR461_i), EC 3.6.1.7
   H2O + acetyl phosphate(2-) ⇌ H(+) + acetate + phosphate  (intracellular)
   Genes: VSAL_I1706

11. Acetate:CoA ligase (ADP-forming) (MNXR9724_i), EC 6.2.1.13
   CoA + acetate + ATP ⇌ acetyl-CoA(4-) + ADP + phosphate  (intracellular)
   Genes: VSAL_I2833

12. Acetyl-CoA:formate C-acetyltransferase (MNXR4175_i), EC 1.97.1.4, 2.3.1.54
   CoA + pyruvate ⇌ acetyl-CoA(4-) + formate  (intracellular)
   Genes: VSAL_I1955 or VSAL_I2623 or VSAL_I2625 or VSAL_I2712

13. acetyl-CoA:glyoxylate C-acetyltransferase (thioester-hydrolysing, carboxymethyl-forming) (MNXR3388_i), EC 2.3.3.9, 4.1.3.2
   H2O + acetyl-CoA(4-) + glyoxylate ⇌ H(+) + CoA + (S)-malate  (intracellular)
   Genes: VSAL_I2439 or VSAL_II0404

14. (S)-malate hydro-lyase (fumarate-forming) (MNXR2338_i), EC 4.2.1.2
   H2O + fumarate(2-) ⇌ (S)-malate  (intracellular)
   Genes: VSAL_I1347

15. (S)-malate:NAD+ oxidoreductase (MNXR3464_i), EC 1.1.1.299, 1.1.1.37, 1.1.1.38
   H(+) + NADH(2-) + oxaloacetate ⇌ NAD(+) + (S)-malate  (intracellular)
   Genes: VSAL_I0359

16. (S)-malate:NAD+ oxidoreductase (decarboxylating) (MNXR3470_i), EC 1.1.1.38, 1.1.1.39, 1.1.1.40, 4.1.1.3
   NAD(+) + (S)-malate ⇌ NADH(2-) + CO(2) + pyruvate  (intracellular)
   Genes: VSAL_I1274 or VSAL_I2745

17. pyruvate:thiamin diphosphate acetaldehydetransferase (decarboxylating) (MNXR59103_i), EC 1.2.4.1, 2.2.1.6, 4.1.1.1
   H(+) + H(+) + pyruvate + Thiamine diphosphate ⇌ CO(2) + 2-Hydroxyethyl-ThPP  (intracellular)
   Genes: VSAL_I2625 or VSAL_I0054 or VSAL_I2705 or VSAL_I2706 or VSAL_I2623 or VSAL_I2712

18. R03270 (MNXR59470_i), EC 1.2.4.1
   H(+) + [Dihydrolipoyllysine-residue acetyltransferase] S-acetyldihydrolipoyllysine + Thiamine diphosphate ⇌ 2-Hydroxyethyl-ThPP + Enzyme N6-(lipoyl)lysine  (intracellular)
   Genes: VSAL_I2625 or VSAL_I2623 or VSAL_I2712

19. enzyme N6-(dihydrolipoyl)lysine:NAD+ oxidoreductase (MNXR60456_i), EC 1.8.1.4
   H(+) + NADH(2-) + Enzyme N6-(lipoyl)lysine ⇌ dihydrolipoylprotein + NAD(+)  (intracellular)
   Genes: VSAL_I2623 or VSAL_I2712 or VSAL_I0846 or VSAL_I0847 or VSAL_I2625

20. acetyl-CoA:enzyme N6-(dihydrolipoyl)lysine S-acetyltransferase (MNXR15075_i), EC 2.3.1.12
   dihydrolipoylprotein + acetyl-CoA(4-) ⇌ CoA + [Dihydrolipoyllysine-residue acetyltransferase] S-acetyldihydrolipoyllysine  (intracellular)
   Genes: VSAL_I2623 or VSAL_I2625 or VSAL_I2712

21. ATP:oxaloacetate carboxy-lyase (transphosphorylating;phosphoenolpyruvate-forming) (MNXR4383_i), EC 4.1.1.49
   CO(2) + ADP + phosphoenolpyruvate ⇌ ATP + oxaloacetate  (intracellular)
   Genes: VSAL_I2928 or VSAL_I2754

22. phosphate:oxaloacetate carboxy-lyase (adding phosphate;phosphoenolpyruvate-forming) (MNXR4381_i), EC 4.1.1.31
   H(+) + oxaloacetate + phosphate ⇌ CO(2) + H2O + phosphoenolpyruvate  (intracellular)
   Genes: VSAL_I2754 or VSAL_I2928

23. oxaloacetate carboxy-lyase (pyruvate-forming) (MNXR3932_i), EC 1.1.1.38, 1.1.1.40, 4.1.1.-, 4.1.1.3
   H(+) + oxaloacetate ⇌ CO(2) + pyruvate  (intracellular)
   Genes: VSAL_I0638 or VSAL_I0639 or VSAL_I0640

24. (S)-Malate:NADP+ oxidoreductase(oxaloacetate-decarboxylating) (MNXR3471_i), EC 1.1.1.38, 1.1.1.39, 1.1.1.40, 4.1.1.3
   CO(2) + pyruvate + NADPH ⇌ NADP(+) + (S)-malate  (intracellular)
   Genes: VSAL_I2745

25. (S)-malate:NADP+ oxidoreductase (MNXR3468_i), EC 1.1.1.299, 1.1.1.82
   H(+) + oxaloacetate + NADPH ⇌ NADP(+) + (S)-malate  (intracellular)
   Genes: VSAL_I0359

26. pyruvate:ferredoxin 2-oxidoreductase (CoA-acetylating) (MNXR56605_i), EC 1.2.7.-, 1.2.7.1
   H(+) + CO(2) + reduced ferredoxin + acetyl-CoA(4-) ⇌ CoA + oxidized ferredoxin + pyruvate  (intracellular)
   Genes: VSAL_I1955 or VSAL_I2623 or VSAL_I2625 or VSAL_I2712

27. ATP:pyruvate 2-O-phosphotransferase (MNXR4545_i), EC 2.7.1.40
   pyruvate + ATP ⇌ H(+) + ADP + phosphoenolpyruvate  (intracellular)
   Genes: VSAL_I2701 or VSAL_II0579 or VSAL_I0725 or VSAL_I1726

28. ATP:pyruvate,water phosphotransferase (MNXR4414_i), EC 2.7.9.2
   H2O + pyruvate + ATP ⇌ 2 H(+) + AMP + phosphoenolpyruvate + phosphate  (intracellular)
   Genes: VSAL_I1726 or VSAL_I2701 or VSAL_II0579

29. NTP:pyruvate O2-phosphotransferase (MNXR15015_i), EC 2.7.1.40
   pyruvate + ribonucleoside triphosphate ⇌ ribonucleoside diphosphate + phosphoenolpyruvate  (intracellular)
   Genes: VSAL_I2701 or VSAL_II0579 or VSAL_I1726

30. GTP:oxaloacetate carboxy-lyase (adding GTP;phosphoenolpyruvate-forming) (MNXR55831_i), EC 4.1.1.32
   H(+) + oxaloacetate + GTP ⇌ CO(2) + GDP(2-) + phosphoenolpyruvate  (intracellular)
   Genes: VSAL_I2754 or VSAL_I2928

31. ITP:oxaloacetate carboxy-lyase (adding ITP; phosphoenolpyruvate-forming) (MNXR57656_i), EC 4.1.1.32, 4.1.1.49
   H(+) + CO(2) + phosphoenolpyruvate + IDP ⇌ ITP(3-) + oxaloacetate  (intracellular)
   Genes: VSAL_I2754 or VSAL_I2928

32. Pyruvate:carbon-dioxide ligase (ADP-forming) (MNXR4112_i), EC 6.4.1.1
   pyruvate + ATP + bicarbonate ⇌ H(+) + oxaloacetate + ADP + phosphate  (intracellular)
   Genes: VSAL_I0638 or VSAL_I0639 or VSAL_I0640

33. Acetyl-CoA:carbon-dioxide ligase (ADP-forming) (MNXR358_i), EC 6.4.1.2
   H(+) + malonyl-CoA(5-) + ADP + phosphate ⇌ acetyl-CoA(4-) + ATP + bicarbonate  (intracellular)
   Genes: VSAL_I1076 or VSAL_I2411 or VSAL_I2835 or VSAL_I2836

34. (R)-S-Lactoylglutathione methylglyoxal-lyase (isomerizing) (MNXR3231_i), EC 4.4.1.5
   methylglyoxal + glutathione ⇌ (R)-S-lactoylglutathionate(1-)  (intracellular)
   Genes: VSAL_I1865 or VSAL_II1038

35. (R)-S-Lactoylglutathione hydrolase (MNXR2772_i), EC 3.1.2.6
   H(+) + (R)-lactate + glutathione ⇌ (R)-S-lactoylglutathionate(1-) + H2O  (intracellular)
   Genes: VSAL_I2401

36. Succinate:ubiquinone oxidoreductase (MNXR35686_i), EC 1.3.5.1
   succinate(2-) + Ubiquinone ⇌ Ubiquinol + fumarate(2-)  (intracellular)
   Genes: VSAL_I0842 or VSAL_I0843 or VSAL_I0844 or VSAL_I0845 or VSAL_I2788 or VSAL_I2789 or VSAL_I2790 or VSAL_I2791